1357994.3 (emmamglass/PATHGENN): Propanoate metabolism
Organism: Campylobacter jejuni subsp. jejuni 00-2425
8 reactions and 7 genes.
The model file names no subsystems; reactions are grouped by the subsystem or pathway that their identifiers have in BiGG, VMH, KEGG or MetaCyc, so a group may be only a fragment of its pathway.
Gene identifiers with a prefix, such as cjej:N564_01129, appear to be sequence matches in KEGG and can belong to other species.

1. 2-Hydroxybutyrate:NAD+ oxidoreductase, EC 1.1.1.27
   2-Hydroxybutyrate + NAD <=> NADH + H+ + 2-Oxobutyrate  (cytosol)
   Genes: cjej:N564_01129

2. 1-Aminocyclopropane-1-Carboxylate Deaminase, EC 3.5.99.7, 4.1.99.4-
   1-Aminocyclopropane-1-carboxylate + H2O <=> NH3 + 2-Oxobutyrate  (cytosol)
   Genes: cje:Cj0600

3. ATP:propanoate adenyltransferase, EC 6.2.1.1, 6.2.1.17
   Propionate + ATP => Propionyladenylate + PPi  (cytosol)
   Genes: cje:Cj1537c

4. Propionyladenylate:Coa Propionyltransferase, EC 6.2.1.1, 6.2.1.17
   CoA + Propionyladenylate <=> AMP + H+ + Propionyl-CoA  (cytosol)
   Genes: cje:Cj1537c

5. PTAALT-RXN, EC 2.3.1.-, 2.3.1.222, 2.3.1.8
   Propionyl-CoA + Phosphate <=> Propionyl phosphate + CoA  (cytosol)
   Genes: cjeu:N565_00716

6. ATP:propanoate phosphotransferase, EC 2.7.2.1, 2.7.2.15
   ATP + Propionate <=> ADP + Propionyl phosphate  (cytosol)
   Genes: cjp:A911_03355

7. 2-Hydroxybutane-1,2,3-tricarboxylate hydro-lyase, EC 4.2.1.79
   2-Methylcitrate <=> H2O + cis-2-Methylaconitate  (cytosol)
   Genes: ape:APE_2147.1

8. 2-Methylisocitrate Dehydratase, EC 4.2.1.99
   cis-2-Methylaconitate + H2O <=> Methylisocitrate  (cytosol)
   Genes: cje:Cj0835c

Genes: cjeu:N565_00716, cje:Cj0835c, cjej:N564_01129, cje:Cj1537c, cjp:A911_03355, ape:APE_2147.1, cje:Cj0600